A KEGG organism pathway
Organism: Agrobacterium tumefaciens S33 (Prokaryotes > Bacteria > Alphaproteobacteria > Agrobacterium)
Derived from the reference map by orthology, which does not show that the pathway is active here.

Reaction sequence 1:
Step 1: 3-Phospho-D-glycerate => 3-Phosphonooxypyruvate. 3-Phospho-D-glycerate + NAD+ <=> 3-Phosphonooxypyruvate + NADH + H+ (R01513, EC 1.1.1.95). Catalysed by D-3-phosphoglycerate dehydrogenase / 2-oxoglutarate reductase: AWN88_08215, AWN88_06915.
Step 2: 3-Phosphonooxypyruvate => O-Phospho-L-serine. O-Phospho-L-serine + 2-Oxoglutarate <=> 3-Phosphonooxypyruvate + L-Glutamate (R04173, EC 2.6.1.52). Catalysed by phosphoserine aminotransferase: AWN88_08210.
Step 3: O-Phospho-L-serine => L-Serine. O-Phospho-L-serine + H2O <=> L-Serine + Orthophosphate (R00582, EC 3.1.3.3). Catalysed by phosphoserine phosphatase: AWN88_15230.

Reaction sequence 2 (genes listed for only part of it):
Step 1: Glycine => L-Serine. 5,10-Methylenetetrahydrofolate + Glycine + H2O <=> Tetrahydrofolate + L-Serine (R00945, EC 2.1.2.1). Catalysed by glycine hydroxymethyltransferase: glyA (AWN88_25410).
Step 2: L-Serine => Hydroxypyruvate. Reaction R00588. No gene is listed for this step.
Step 3: Hydroxypyruvate => D-Glycerate. D-Glycerate + NAD+ <=> Hydroxypyruvate + NADH + H+ (R01388, EC 1.1.1.29). Catalysed by glycerate dehydrogenase: AWN88_06940.
Step 4: D-Glycerate => 2-Phospho-D-glycerate. D-Glycerate + ATP <=> 2-Phospho-D-glycerate + ADP (R08572, EC 2.7.1.165). Catalysed by glycerate 2-kinase: AWN88_03045.
Step 5: 2-Phospho-D-glycerate <=> Phosphoenolpyruvate. 2-Phospho-D-glycerate <=> Phosphoenolpyruvate + H2O (R00658, EC 4.2.1.11). Catalysed by enolase 1/2/3: eno (AWN88_12290).
Step 6: Phosphoenolpyruvate => Oxaloacetate. Reaction R00345. No gene is listed for this step.
Step 7: Oxaloacetate => (S)-Malate. (S)-Malate + NAD+ <=> Oxaloacetate + NADH + H+ (R00342, EC 1.1.1.37). Catalysed by malate dehydrogenase: AWN88_18075.
Step 8: (S)-Malate => L-Malyl-CoA. Reaction R01256. No gene is listed for this step.
Step 9: L-Malyl-CoA => Glyoxylate. Reaction R00473. No gene is listed for this step.
Step 10: Glyoxylate => Glycine. Reaction R00588. No gene is listed for this step.

Further reactions:
* Acetate <=> Acetyl phosphate. ATP + Acetate <=> ADP + Acetyl phosphate (R00315, EC 2.7.2.1). Catalysed by acetate kinase: AWN88_07120.
* Acetate <=> Acetyl-CoA. ATP + Acetate + CoA <=> AMP + Diphosphate + Acetyl-CoA (R00235, EC 6.2.1.1). Catalysed by acetyl-CoA synthetase: AWN88_18585.
* (2R)-3-Sulfolactate => 3-Sulfopyruvate. (2R)-3-Sulfolactate + NAD+ <=> 3-Sulfopyruvate + NADH + H+ (R07136, EC 1.1.1.37). Catalysed by malate dehydrogenase: AWN88_18075.
* Glycerone phosphate <=> D-Fructose 1,6-bisphosphate. D-Fructose 1,6-bisphosphate <=> Glycerone phosphate + D-Glyceraldehyde 3-phosphate (R01068, EC 4.1.2.13). Catalysed by fructose-bisphosphate aldolase, class I: AWN88_08045.
* L-Serine => 5,10-Methylenetetrahydromethanopterin. L-Serine + 5,6,7,8-Tetrahydromethanopterin <=> 5,10-Methylenetetrahydromethanopterin + Glycine + H2O (R09099, EC 2.1.2.1). Catalysed by glycine hydroxymethyltransferase: glyA.
* 2-Phospho-D-glycerate <=> 3-Phospho-D-glycerate (R01518, EC 5.4.2.11, 5.4.2.12). Catalysed by 2,3-bisphosphoglycerate-independent phosphoglycerate mutase: AWN88_09030; 2,3-bisphosphoglycerate-dependent phosphoglycerate mutase: AWN88_16655.
* Formate => CO2. Formate + NAD+ <=> H+ + CO2 + NADH (R00519, EC 1.17.1.9). Catalysed by formate dehydrogenase major subunit: AWN88_02175; formate dehydrogenase iron-sulfur subunit: AWN88_02180; formate dehydrogenase subunit delta: AWN88_02170; formate dehydrogenase subunit gamma: AWN88_02185.
* Formaldehyde => Formate. Formaldehyde + NAD+ + H2O <=> Formate + NADH + H+ (R00604, EC 1.2.1.46). Catalysed by glutathione-independent formaldehyde dehydrogenase: AWN88_12880.
* S-(Hydroxymethyl)glutathione => S-Formylglutathione. S-(Hydroxymethyl)glutathione + NAD+ <=> S-Formylglutathione + NADH + H+ (R06983, EC 1.1.1.284). Catalysed by S-(hydroxymethyl)glutathione dehydrogenase / alcohol dehydrogenase: AWN88_13330.
* S-Formylglutathione => Formate. S-Formylglutathione + H2O <=> Formate + Glutathione (R00527, EC 3.1.2.12). Catalysed by S-formylglutathione hydrolase: AWN88_12635.
* Dimethylamine => Methylamine. Dimethylamine + H2O + Electron-transferring flavoprotein <=> Methylamine + Formaldehyde + Reduced electron-transferring flavoprotein (R01588, EC 1.5.8.1). Catalysed by dimethylamine/trimethylamine dehydrogenase: AWN88_01220.
* Trimethylamine => Dimethylamine. Trimethylamine + H2O + Electron-transferring flavoprotein <=> Dimethylamine + Formaldehyde + Reduced electron-transferring flavoprotein (R02511, EC 1.5.8.2). Catalysed by dimethylamine/trimethylamine dehydrogenase: AWN88_01220.

Name of this pathway: Methane metabolism - Agrobacterium tumefaciens S33
KEGG pathway ata00680
Class: Metabolism > Energy metabolism

Modules complete in this genome:
* Serine biosynthesis, glycerate-3P => serine (M00020)
